Organism: Mus musculus
Category: Metabolic
Propagated by homology from PW038200

Summary
A triglyceride (TG, triacylglycerol, TAG, or triacylglyceride) is an ester derived from glycerol and three fatty acids. Triglycerides are the main constituents of body fat in humans and other animals, as well as vegetable fat. They are also present in the blood to enable the bidirectional transference of adipose fat and blood glucose from the liver, and are a major component of human skin oils (Wikipedia). De novo biosynthesis of triglycerides is also known as the phosphatidic acid pathway, and it is mainly associated with the liver and adipose tissue. All membrane-localized enzymes are coloured dark green in the image. First, dihydroxyacetone phosphate (or glycerone phosphate) from glycolysis is used by the cytosolic enzyme glycerol-3-phosphate dehydrogenase [NAD(+)] to synthesize sn-glycerol 3-phosphate. Second, the mitochondrial outer membrane enzyme glycerol-3-phosphate acyltransferase esterifies an acyl-group to the sn-1 position of sn-glycerol 3-phosphate to form 1-acyl-sn-glycerol 3-phosphate (lysophosphatidic acid or LPA). The next three steps are localized to the endoplasmic reticulum membrane. The enzyme 1-acyl-sn-glycerol-3-phosphate acyltransferase converts LPA into phosphatidic acid (1,2-diacyl-sn-glycerol 3-phosphate) by esterifying an acyl-group to the sn-2 position of the glycerol backbone. Next, magnesium-dependent phosphatidate phosphatase catalyzes the conversion of phosphatidic acid into diacylglycerol. Last, the enzyme diacylglycerol O-acyltransferase synthesizes triacylglycerol from diacylglycerol and a fatty acyl-CoA.

Reactions and transport
1. NADH + Dihydroxyacetone phosphate + Hydrogen Ion => NAD + Glycerol 3-phosphate; catalyst: Glycerol-3-phosphate dehydrogenase [NAD(+)], cytoplasmic (Gpd1)
2. Octanoyl-CoA + Glycerol 3-phosphate => Coenzyme A + LPA(8:0/0:0); catalyst: Glycerol-3-phosphate acyltransferase 1, mitochondrial (Gpam)
3. Transport: LPA(8:0/0:0) [Mitochondrial Outer Membrane] => LPA(8:0/0:0) [Endoplasmic Reticulum Membrane]
4. LPA(8:0/0:0) + Nonadecanoyl-CoA => Coenzyme A + PA(8:0/19:0); catalyst: 1-acyl-sn-glycerol-3-phosphate acyltransferase beta (Agpat2)
5. Water + PA(8:0/19:0) => DG(8:0/19:0/0:0) + Phosphate; catalyst: Phosphatidate phosphatase LPIN1 (Lpin1)
6. Isoheptadecanoyl-CoA + DG(8:0/19:0/0:0) => Coenzyme A + TG(8:0/19:0/i-17:0); catalyst: Diacylglycerol O-acyltransferase 1 (Dgat1)

Linked pathways
Glycolysis via Dihydroxyacetone phosphate

Proteins
Diacylglycerol O-acyltransferase 1 (Dgat1, Q9Z2A7); Glycerol-3-phosphate acyltransferase 1, mitochondrial (Gpam, Q61586); Phosphatidate phosphatase LPIN1 (Lpin1, Q91ZP3); 1-acyl-sn-glycerol-3-phosphate acyltransferase beta (Agpat2, Q8K3K7); Glycerol-3-phosphate dehydrogenase [NAD(+)], cytoplasmic (Gpd1, P13707)

Metabolites
Coenzyme A; DG(8:0/19:0/0:0); Dihydroxyacetone phosphate; Glycerol 3-phosphate; Hydrogen Ion; Isoheptadecanoyl-CoA; LPA(8:0/0:0); NAD; NADH; Nonadecanoyl-CoA; Octanoyl-CoA; PA(8:0/19:0); Phosphate; TG(8:0/19:0/i-17:0); Water

References
PMID 8944226

Pathway: De Novo Triacylglycerol Biosynthesis TG(8:0/19:0/i-17:0) (SMP0102881, PW103921)